Path2Models BMID000000140640: Phenylalanine, tyrosine and tryptophan biosynthesis
Organism: Isosphaera pallida (strain ATCC 43644 / DSM 9630 / IS1B)
29 reactions and 40 genes.
The model assigns no subsystems; reactions are grouped by the KEGG pathway of their KEGG reaction, so a group may be only a fragment of its pathway. Arrows are two-way because the pipeline did not curate directions.

1. L-serine hydro-lyase [adding 1-C-(indol-3-yl)glycerol 3-phosphate; L-tryptophan and glyceraldehyde-3-phosphate-forming] (MNXR5139_i), EC 4.2.1.20
   H2O + D-glyceraldehyde 3-phosphate + L-tryptophan zwitterion ⇌ L-serine + (1S,2R)-1-C-(indol-3-yl)glycerol 3-phosphate(2-)  (intracellular)
   Genes: Isop_2796 or Isop_2798 or MetaCyc_GI5T_2837_MONOMER or MetaCyc_GI5T_2839_MONOMER

2. (1S,2R)-1-C-(indol-3-yl)glycerol 3-phosphate D-glyceraldehyde-3-phosphate-lyase (MNXR5141_i), EC 4.1.2.8, 4.2.1.20
   indole + D-glyceraldehyde 3-phosphate ⇌ (1S,2R)-1-C-(indol-3-yl)glycerol 3-phosphate(2-)  (intracellular)
   Genes: Isop_2796 or MetaCyc_GI5T_2837_MONOMER or MetaCyc_GI5T_2839_MONOMER

3. 1-(2-Carboxyphenylamino)-1-deoxy-D-ribulose-5-phosphate carboxy-lyase(cyclizing) (MNXR3091_i), EC 4.1.1.48
   H(+) + 1-(2-carboxylatophenylamino)-1-deoxy-D-ribulose 5-phosphate(3-) ⇌ CO(2) + H2O + (1S,2R)-1-C-(indol-3-yl)glycerol 3-phosphate(2-)  (intracellular)
   Genes: Isop_3670 or MetaCyc_GI5T_3730_MONOMER

4. prephenate hydro-lyase (decarboxylating; phenylpyruvate-forming) (MNXR4404_i), EC 1.3.1.12, 4.2.1.51, 4.2.1.91
   H(+) + prephenate ⇌ CO(2) + H2O + keto-phenylpyruvate  (intracellular)
   Genes: Isop_0713

5. L-arogenate hydro-lyase (decarboxylating; L-phenylalanine-forming) (MNXR8552_i), EC 4.2.1.51, 4.2.1.91
   H(+) + L-arogenate(1-) ⇌ CO(2) + H2O + L-phenylalanine  (intracellular)
   Genes: Isop_0713

6. Prephenate:NAD+ oxidoreductase(decarboxylating) (MNXR4402_i), EC 1.3.1.12, 1.3.1.43, 1.3.1.52
   prephenate + NAD(+) ⇌ NADH(2-) + CO(2) + 3-(4-hydroxyphenyl)pyruvate  (intracellular)
   Genes: Isop_1810 or MetaCyc_GI5T_1840_MONOMER

7. L-tyrosine:2-oxoglutarate aminotransferase (MNXR32524_i), EC 2.6.1.1, 2.6.1.5, 2.6.1.57, 2.6.1.9
   2-oxoglutarate + L-tyrosine zwitterion ⇌ 3-(4-hydroxyphenyl)pyruvate + L-glutamate  (intracellular)
   Genes: Isop_0587 or Isop_3604

8. Prephenate:NADP+ oxidoreductase(decarboxylating) (MNXR4403_i), EC 1.3.1.13, 1.3.1.43
   CO(2) + 3-(4-hydroxyphenyl)pyruvate + NADPH ⇌ NADP(+) + prephenate  (intracellular)
   Genes: Isop_1810 or MetaCyc_GI5T_1840_MONOMER

9. Shikimate:NADP+ 3-oxidoreductase (MNXR55917_i), EC 1.1.1.25, 1.1.1.282
   H(+) + NADPH + 3-Dehydroshikimate ⇌ NADP(+) + shikimate  (intracellular)
   Genes: Isop_0641 or MetaCyc_GI5T_649_MONOMER

10. ATP:shikimate 3-phosphotransferase (MNXR4842_i), EC 2.7.1.71
   H(+) + 3-phosphoshikimate + ADP ⇌ ATP + shikimate  (intracellular)
   Genes: Isop_0642 or MetaCyc_GI5T_650_MONOMER

11. Shikimate:pyrroloquinoline-quinone 3-oxidoreductase (MNXR59365_i), EC 1.1.5.8, 1.1.99.25
   3-Dehydroshikimate + pyrroloquinoline quinol(3-) ⇌ pyrroloquinoline quinone + shikimate  (intracellular)
   Genes: Isop_0641

12. shikimate:NAD+ 3-oxidoreductase (MNXR56274_i), EC 1.1.1.-, 1.1.1.25, 1.1.1.282
   H(+) + NADH(2-) + 3-Dehydroshikimate ⇌ shikimate + NAD(+)  (intracellular)
   Genes: Isop_0641

13. L-phenylalanine:NAD+ oxidoreductase (deaminating) (MNXR7121_i), EC 1.4.1.20, 1.4.1.9
   H2O + NAD(+) + L-phenylalanine ⇌ H(+) + NADH(2-) + NH4(+) + keto-phenylpyruvate  (intracellular)
   Genes: Isop_0587 or Isop_3604

14. chorismate pyruvate-lyase (amino-accepting; anthranilate-forming) (MNXR729_i), EC 4.1.3.27
   H(+) + anthranilate + H2O + pyruvate ⇌ NH4(+) + chorismate(2-)  (intracellular)
   Genes: Isop_0535 or Isop_3430

15. 5-O-(1-Carboxyvinyl)-3-phosphoshikimate phosphate-lyase (chorismate-forming) (MNXR1160_i), EC 4.2.3.5
   chorismate(2-) + phosphate ⇌ 5-O-(1-carboxylatovinyl)-3-phosphonatoshikimate  (intracellular)
   Genes: Isop_0909 or MetaCyc_GI5T_919_MONOMER

16. Phosphoenolpyruvate:3-phosphoshikimate 5-O-(1-carboxyvinyl)-transferase (MNXR4464_i), EC 2.5.1.19
   3-phosphoshikimate + phosphoenolpyruvate ⇌ 5-O-(1-carboxylatovinyl)-3-phosphonatoshikimate + phosphate  (intracellular)
   Genes: Isop_0129 or MetaCyc_GI5T_134_MONOMER

17. Chorismate pyruvate-lyase (amino-accepting) (MNXR32743_i), EC 4.1.3.27
   H(+) + anthranilate + pyruvate + L-glutamate ⇌ chorismate(2-) + L-glutamine zwitterion  (intracellular)
   Genes: Isop_0535 or Isop_3430 or MetaCyc_GI5T_543_MONOMER or MetaCyc_GI5T_2688_MONOMER or MetaCyc_GI5T_3485_MONOMER

18. Chorismate pyruvatemutase (MNXR1159_i), EC 5.4.99.5
   chorismate(2-) ⇌ prephenate  (intracellular)
   Genes: Isop_0713 or MetaCyc_GI5T_721_MONOMER

19. L-Phenylalanine:oxygen oxidoreductase (deaminating) (MNXR10200_i), EC 1.4.3.2
   H2O + dioxygen + L-phenylalanine ⇌ NH4(+) + keto-phenylpyruvate + hydrogen peroxide  (intracellular)
   Genes: Isop_0587 or Isop_3604

20. L-Tyrosine:oxygen oxidoreductase (deaminating) (MNXR14134_i), EC 1.4.3.2
   H(+) + H2O + dioxygen + L-tyrosine zwitterion ⇌ H(+) + NH4(+) + 3-(4-hydroxyphenyl)pyruvate + hydrogen peroxide  (intracellular)
   Genes: Isop_0587 or Isop_3604

21. L-tyrosine:pyruvate aminotransferase (MNXR18726_i), EC 2.6.1.58
   pyruvate + L-tyrosine zwitterion ⇌ 3-(4-hydroxyphenyl)pyruvate + L-alanine zwitterion  (intracellular)
   Genes: Isop_0587 or Isop_3604

22. L-phenylalanine:pyruvate aminotransferase (MNXR8072_i), EC 2.6.1.58
   pyruvate + L-phenylalanine ⇌ keto-phenylpyruvate + L-alanine zwitterion  (intracellular)
   Genes: Isop_0587 or Isop_3604

23. L-Phenylalanine:2-oxoglutarate aminotransferase (MNXR32168_i), EC 2.6.1.1, 2.6.1.24, 2.6.1.42, 2.6.1.5, 2.6.1.57, 2.6.1.58, 2.6.1.60, 2.6.1.7, 2.6.1.9
   2-oxoglutarate + L-phenylalanine ⇌ keto-phenylpyruvate + L-glutamate  (intracellular)
   Genes: Isop_3604 or Isop_0587 or MetaCyc_GI5T_595_MONOMER

24. L-serine hydro-lyase (adding indole; L-tryptophan-forming) (MNXR5140_i), EC 4.2.1.122, 4.2.1.20
   H2O + L-tryptophan zwitterion ⇌ indole + L-serine  (intracellular)
   Genes: Isop_2798 or Isop_2796 or MetaCyc_GI5T_2837_MONOMER or MetaCyc_GI5T_2839_MONOMER

25. Phosphoenolpyruvate:D-erythrose-4-phosphate C-(1-carboxyvinyl)transferase (phosphate hydrolysing, 2-carboxy-2-oxoethyl-forming) (MNXR1486_i), EC 2.5.1.54, 4.1.2.15
   H2O + D-erythrose 4-phosphate(2-) + phosphoenolpyruvate ⇌ 7-phospho-2-dehydro-3-deoxy-D-arabino-heptonate + phosphate  (intracellular)
   Genes: Isop_2068 or Isop_2242 or Isop_3453 or MetaCyc_GI5T_2101_MONOMER or MetaCyc_GI5T_2278_MONOMER or MetaCyc_GI5T_3508_MONOMER

26. 2-Dehydro-3-deoxy-D-arabino-heptonate 7-phosphate phosphate-lyase (cyclyzing) (MNXR1594_i), EC 4.2.3.4, 4.6.1.3
   (-)-3-dehydroquinate + phosphate ⇌ 7-phospho-2-dehydro-3-deoxy-D-arabino-heptonate  (intracellular)
   Genes: Isop_1064 or Isop_1819 or MetaCyc_GI5T_1077_MONOMER or MetaCyc_GI5T_1849_MONOMER

27. N-(5-Phospho-D-ribosyl)anthranilate:pyrophosphate phosphoribosyl-transferase (MNXR55047_i), EC 2.4.2.18
   anthranilate + 5-phosphoribosyl diphosphate ⇌ diphosphate(3-) + N-(5-phosphonato-beta-D-ribosyl)anthranilate  (intracellular)
   Genes: Isop_3673 or MetaCyc_GI5T_3733_MONOMER

28. N-(5-Phospho-beta-D-ribosyl)anthranilate ketol-isomerase (MNXR4422_i), EC 5.3.1.24
   N-(5-phosphonato-beta-D-ribosyl)anthranilate ⇌ 1-(2-carboxylatophenylamino)-1-deoxy-D-ribulose 5-phosphate(3-)  (intracellular)
   Genes: Isop_0460 or MetaCyc_GI5T_467_MONOMER

29. 3-Dehydroquinate hydro-lyase (MNXR55233_i), EC 4.2.1.10
   H2O + 3-Dehydroshikimate ⇌ (-)-3-dehydroquinate  (intracellular)
   Genes: Isop_0641 or MetaCyc_GI5T_649_MONOMER